reductive TCA cycle II in Pyramidobacter piscolens W5455
Subsystem of Generated by homology with MetaCyc database (JunGeng/Microbiota-D3), a genome-scale metabolic model of Pyramidobacter piscolens W5455. It holds 3 reactions and 8 genes.

1. fumarase;fumarate hydratase;fumarase C;fumarase A;fumarase B, EC 4.2.1.2
   (S)-malate <-> fumarate + H2O  (system)
   Genes: WP_009164555.1

2. 2-oxoglutarate synthase;2-oxoglutarate:acceptor oxidoreductase;2-oxoglutarate:ferredoxin oxidoreductase, EC 1.2.7.3
   2-oxoglutarate + CoA + 2 Oxidized-ferredoxins <-> CO2 + H+ + 2 Reduced-ferredoxins + succinyl-CoA  (system)
   Genes: MWL86_RS08350 or WP_009164322.1 or WP_009166097.1 or WP_009166098.1 or WP_009166099.1

3. pyruvate synthase;pyruvate:ferredoxin oxidoreductase;pyruvate ferredoxin oxidoreductase;pyruvate-ferredoxin oxidoreductase, EC 1.2.7.1
   CoA + 2 Oxidized-ferredoxins + pyruvate <-> acetyl-CoA + CO2 + H+ + 2 Reduced-ferredoxins  (system)
   Genes: WP_009164326.1 or nifJ

Genes: WP_009164555.1, MWL86_RS08350, WP_009164322.1, WP_009166097.1, WP_009166098.1, WP_009166099.1, WP_009164326.1, nifJ